One subsystem of Path2Models BMID000000141662, a genome-scale metabolic model of Lactococcus lactis subsp. lactis (strain KF147): 13 reactions and 10 genes.
The model assigns no subsystems; reactions are grouped by the KEGG pathway of their KEGG reaction, so a group may be only a fragment of its pathway. Arrows are two-way because the pipeline did not curate directions.

1. acetyl-CoA:acetoacetyl-CoA C-acetyltransferase (thioester-hydrolysing, carboxymethyl-forming), EC 2.3.3.10, 4.1.3.5
   H(+) + CoA + (3S)-3-hydroxy-3-methylglutaryl-CoA(5-) ⇌ acetoacetyl-CoA(4-) + H2O + acetyl-CoA(4-)  (intracellular)
   Genes: LLKF_1696

2. Acetyl-CoA:acetyl-CoA C-acetyltransferase, EC 2.3.1.16, 2.3.1.9
   CoA + acetoacetyl-CoA(4-) ⇌ 2 acetyl-CoA(4-)  (intracellular)
   Genes: LLKF_1695 or LLKF_1956

3. L-Isoleucine:oxygen oxidoreductase (deaminating), EC 1.4.3.2
   H2O + L-isoleucine zwitterion + dioxygen ⇌ NH4(+) + hydrogen peroxide + (S)-3-methyl-2-oxovalerate  (intracellular)
   Genes: LLKF_1354

4. L-Isoleucine:2-oxoglutarate aminotransferase, EC 2.6.1.42, 2.6.1.67
   2-oxoglutarate + L-isoleucine zwitterion ⇌ (S)-3-methyl-2-oxovalerate + L-glutamate  (intracellular)
   Genes: LLKF_1354

5. R07603, EC 1.2.4.4
   2 H(+) + (S)-3-methyl-2-oxovalerate + Thiamine diphosphate ⇌ CO(2) + 2-Methyl-1-hydroxybutyl-TPP  (intracellular)
   Genes: LLKF_0035

6. R07604, EC 1.2.4.4
   H(+) + [Dihydrolipoyllysine-residue (2-methylpropanoyl)transferase] S-(2-methylbutanoyl)dihydrolipoyllysine + Thiamine diphosphate ⇌ 2-Methyl-1-hydroxybutyl-TPP + Enzyme N6-(lipoyl)lysine  (intracellular)
   Genes: LLKF_0035

7. enzyme N6-(dihydrolipoyl)lysine:NAD+ oxidoreductase, EC 1.8.1.4
   H(+) + NADH(2-) + Enzyme N6-(lipoyl)lysine ⇌ dihydrolipoylprotein + NAD(+)  (intracellular)
   Genes: LLKF_0035 or LLKF_0036 or LLKF_0037 or LLKF_0038

8. (S)-2-methylbutanoyl-CoA:enzyme N6-(dihydrolipoyl)lysine S-(2-methylbutanoyl)transferase, EC 2.3.1.168
   dihydrolipoylprotein + 2-methylbutanoyl-CoA ⇌ CoA + [Dihydrolipoyllysine-residue (2-methylpropanoyl)transferase] S-(2-methylbutanoyl)dihydrolipoyllysine  (intracellular)
   Genes: LLKF_0035

9. 3-Hydroxy-2-methylpropanoate:NAD+ oxidoreductase, EC 1.1.1.31, 1.1.1.35
   3-hydroxy-2-isobutyrate + NAD(+) ⇌ H(+) + NADH(2-) + (S)-methylmalonate semialdehyde  (intracellular)
   Genes: LLKF_2484

10. L-leucine:NAD+ oxidoreductase (deaminating), EC 1.4.1.9
   H(+) + NADH(2-) + NH4(+) + 4-methyl-2-oxopentanoate ⇌ L-leucine zwitterion + H2O + NAD(+)  (intracellular)
   Genes: LLKF_1354

11. L-Leucine:2-oxoglutarate aminotransferase, EC 2.6.1.42, 2.6.1.6, 2.6.1.67
   4-methyl-2-oxopentanoate + L-glutamate ⇌ L-leucine zwitterion + 2-oxoglutarate  (intracellular)
   Genes: LLKF_1354

12. L-Valine:2-oxoglutarate aminotransferase, EC 2.6.1.42, 2.6.1.6
   3-methyl-2-oxobutanoate + L-glutamate ⇌ L-valine zwitterion + 2-oxoglutarate  (intracellular)
   Genes: LLKF_1354 or LLKF_0153

13. L-Valine:NAD+ oxidoreductase(deaminating), EC 1.4.1.23, 1.4.1.9
   H(+) + NADH(2-) + NH4(+) + 3-methyl-2-oxobutanoate ⇌ L-valine zwitterion + H2O + NAD(+)  (intracellular)
   Genes: LLKF_0153 or LLKF_1354

Subsystem: Valine, leucine and isoleucine degradation